A KEGG organism pathway
Organism: Mycobacterium tuberculosis variant bovis BCG Mexico (Prokaryotes > Bacteria > Actinomycetota > Mycobacterium)
Derived from the reference map by orthology, which does not show that the pathway is active here.

Reactions:
  L-Tyrosine <=> 3-(4-Hydroxyphenyl)pyruvate. L-Tyrosine + 2-Oxoglutarate <=> 3-(4-Hydroxyphenyl)pyruvate + L-Glutamate (R00734, EC 2.6.1.9). Catalysed by histidinol-phosphate aminotransferase: hisC1 (BCGMEX_1610), cobC (BCGMEX_2237c), pat (BCGMEX_3834).
  Prephenate => 3-(4-Hydroxyphenyl)pyruvate. Prephenate + NAD+ <=> 3-(4-Hydroxyphenyl)pyruvate + CO2 + NADH + H+ (R01728, EC 1.3.1.12). Catalysed by prephenate dehydrogenase: tyrA (BCGMEX_3814).

This pathway is Novobiocin biosynthesis - Mycobacterium tuberculosis variant bovis BCG Mexico.
KEGG pathway mbm00401
Class: Metabolism > Biosynthesis of other secondary metabolites
